Path2Models BMID000000142269: Glucosinolate biosynthesis
Organism: Serratia marcescens WW4
3 reactions and 3 genes.
The model assigns no subsystems; reactions are grouped by the KEGG pathway of their KEGG reaction, so a group may be only a fragment of its pathway. Arrows are two-way because the pipeline did not curate directions.

- 3-methyl-2-oxobutanoate + L-glutamate <=> L-valine zwitterion + 2-oxoglutarate in the intracellular. L-Valine:2-oxoglutarate aminotransferase (EC 2.6.1.42, 2.6.1.6), encoded by SMWW4_v1c46920 or SMWW4_v1c00450 or SMWW4_v1c34190.
- 2-oxoglutarate + L-isoleucine zwitterion <=> (S)-3-methyl-2-oxovalerate + L-glutamate in the intracellular. L-Isoleucine:2-oxoglutarate aminotransferase (EC 2.6.1.42, 2.6.1.67), encoded by SMWW4_v1c46920.
- 4-methyl-2-oxopentanoate + L-glutamate <=> L-leucine zwitterion + 2-oxoglutarate in the intracellular. L-Leucine:2-oxoglutarate aminotransferase (EC 2.6.1.42, 2.6.1.6, 2.6.1.67), encoded by SMWW4_v1c46920.